One subsystem of PR_SR_Cellulose (itsamit/BovineGut), a genome-scale metabolic model of an organism or community that the file does not name: 12 reactions and 11 genes.
The model file names no subsystems; reactions are grouped by the subsystem or pathway that their identifiers have in BiGG, VMH, KEGG or MetaCyc, so a group may be only a fragment of its pathway.

1. ethanolamine ammonia lyase acetaldehyde forming, EC 4.3.1.7
   Aminoethanol -> Acetaldehyde + NH3  (c0sr)
   Genes: fig|6666666.1104745.peg.1768

2. sn-Glycerol-3-phosphate:NADP+ 2-oxidoreductase, EC 1.1.1.94
   NADP + Glycerol-3-phosphate <-> NADPH + H+ + Glycerone-phosphate  (c0sr)
   Genes: fig|6666666.1104745.peg.66 or fig|6666666.1104745.peg.66

3. sn-Glycerol-3-phosphate:NAD+ 2-oxidoreductase, EC 1.1.1.8, 1.1.1.94
   NAD + Glycerol-3-phosphate <-> NADH + H+ + Glycerone-phosphate  (c0sr)
   Genes: fig|6666666.1104745.peg.66 or fig|6666666.1104745.peg.66

4. Acyl-CoA:glycerone-phosphate O-acyltransferase, EC 2.3.1.42
   Acyl-CoA + Glycerone-phosphate <-> Acylglycerone phosphate + CoA  (c0sr)
   Genes: fig|6666666.1104745.peg.2593

5. sn-Glycerol-3-phosphate:(acceptor) 2-oxidoreductase, EC 1.1.5.3, 1.1.99.5
   FAD + H+ + Glycerol-3-phosphate <-> Glycerone-phosphate + FADH2  (c0sr)
   Genes: fig|6666666.1104745.peg.2671 or fig|6666666.1104745.peg.2670

6. CTP:ethanolamine-phosphate cytidylyltransferase, EC 2.7.7.14
   Phosphoethanolamine + CTP <-> PPi + CDPethanolamine  (c0sr)
   Genes: fig|6666666.1104745.peg.1216

7. ethanolamine ammonia lyase acetaldehyde forming, EC 4.3.1.7
   Aminoethanol -> Acetaldehyde + NH3  (c0pr)
   Genes: fig|6666666.670881.peg.53

8. sn-Glycerol-3-phosphate:NADP+ 2-oxidoreductase, EC 1.1.1.94
   Glycerol-3-phosphate + NADP <-> NADPH + H+ + Glycerone-phosphate  (c0pr)
   Genes: fig|6666666.670881.peg.1782 or fig|6666666.670881.peg.1782

9. sn-Glycerol-3-phosphate:NAD+ 2-oxidoreductase, EC 1.1.1.8, 1.1.1.94
   NAD + Glycerol-3-phosphate <-> NADH + H+ + Glycerone-phosphate  (c0pr)
   Genes: fig|6666666.670881.peg.1782 or fig|6666666.670881.peg.1782

10. Acyl-CoA:glycerone-phosphate O-acyltransferase, EC 2.3.1.42
   Acyl-CoA + Glycerone-phosphate <-> Acylglycerone phosphate + CoA  (c0pr)
   Genes: fig|6666666.670881.peg.624

11. CTP:ethanolamine-phosphate cytidylyltransferase, EC 2.7.7.14
   Phosphoethanolamine + CTP <-> PPi + CDPethanolamine  (c0pr)
   Genes: fig|6666666.670881.peg.2664

12. CTP:sn-glycerol-3-phosphate cytidylyltransferase, EC 2.7.7.39
   CTP + Glycerol-3-phosphate <-> PPi + CDPglycerol  (c0pr)
   Genes: fig|6666666.670881.peg.1862

Genes: fig|6666666.1104745.peg.1768, fig|6666666.1104745.peg.66, fig|6666666.1104745.peg.1216, fig|6666666.1104745.peg.2593, fig|6666666.1104745.peg.2671, fig|6666666.1104745.peg.2670, fig|6666666.670881.peg.53, fig|6666666.670881.peg.1782, fig|6666666.670881.peg.2664, fig|6666666.670881.peg.624, fig|6666666.670881.peg.1862

Subsystem: Glycerophospholipid metabolism